Pathway: Metabolic pathways - Bacillus subtilis BSn5 (part 5 of 8)
KEGG pathway bsn01100
Organism: Bacillus subtilis BSn5 (Prokaryotes > Bacteria > Bacilli > Bacillus)
The steps and any description are KEGG's general ones. This genome's genes are matched to them by orthology.
Only part of this genome's gene assignments is listed here.

GABA (gamma-Aminobutyrate) shunt (module M00027, partly present)
2) 4-Aminobutanoate <=> Succinate semialdehyde. 4-Aminobutanoate + 2-Oxoglutarate <=> Succinate semialdehyde + L-Glutamate (R01648, EC 2.6.1.19). Catalysed by 4-aminobutyrate aminotransferase / (S)-3-amino-2-methylpropionate transaminase / 5-aminovalerate transaminase: BSn5_13555.
3) Succinate semialdehyde <=> Succinate. Succinate semialdehyde + NAD+ + H2O <=> Succinate + NADH + H+ (R00713, EC 1.2.1.16). Catalysed by succinate-semialdehyde dehydrogenase / glutarate-semialdehyde dehydrogenase: BSn5_13560. Alternatively: Succinate semialdehyde + NADP+ + H2O <=> Succinate + NADPH + H+ (R00714, EC 1.2.1.16, 1.2.1.79). Catalysed by succinate-semialdehyde dehydrogenase / glutarate-semialdehyde dehydrogenase: BSn5_13560.

Coenzyme M biosynthesis (module M00358, partly present)
1) Phosphoenolpyruvate <=> (2R)-O-Phospho-3-sulfolactate. (2R)-O-Phospho-3-sulfolactate <=> Sulfite + Phosphoenolpyruvate (R07476, EC 4.4.1.19). Catalysed by phosphosulfolactate synthase: BSn5_17370.
2) (2R)-O-Phospho-3-sulfolactate <=> (2R)-3-Sulfolactate. (2R)-O-Phospho-3-sulfolactate + H2O <=> (2R)-3-Sulfolactate + Orthophosphate (R05789, EC 3.1.3.71). Catalysed by 2-phosphosulfolactate phosphatase: BSn5_17365.
3) (2R)-3-Sulfolactate <=> 3-Sulfopyruvate. (2R)-3-Sulfolactate + NAD+ <=> 3-Sulfopyruvate + NADH + H+ (R07136, EC 1.1.1.37). Catalysed by malate dehydrogenase: BSn5_05390.
4) 3-Sulfopyruvate <=> Sulfoacetaldehyde. Reaction R05774.
5) Sulfoacetaldehyde <=> Coenzyme M. Reaction R09153.

C1-unit interconversion, prokaryotes (module M00140, partly present)
1) Tetrahydrofolate <=> 5,10-Methylenetetrahydrofolate. 5,10-Methylenetetrahydrofolate + Glycine + H2O <=> Tetrahydrofolate + L-Serine (R00945, EC 2.1.2.1). Catalysed by glycine hydroxymethyltransferase: glyA (BSn5_09400).
2) 5,10-Methylenetetrahydrofolate <=> 5,10-Methenyltetrahydrofolate. 5,10-Methylenetetrahydrofolate + NADP+ <=> 5,10-Methenyltetrahydrofolate + NADPH (R01220, EC 1.5.1.5). Catalysed by methylenetetrahydrofolate dehydrogenase (NADP+) / methenyltetrahydrofolate cyclohydrolase: BSn5_02705.
3) 5,10-Methenyltetrahydrofolate <=> 10-Formyltetrahydrofolate. 5,10-Methenyltetrahydrofolate + H2O <=> 10-Formyltetrahydrofolate + H+ (R01655, EC 3.5.4.9). Catalysed by methylenetetrahydrofolate dehydrogenase (NADP+) / methenyltetrahydrofolate cyclohydrolase: BSn5_02705.
4) 10-Formyltetrahydrofolate <=> Tetrahydrofolate. Reaction R00943.

Isoleucine biosynthesis, pyruvate => 2-oxobutanoate (module M00535, partly present)
1) Pyruvate <=> (R)-2-Methylmalate. Reaction R07399.
2) (R)-2-Methylmalate <=> 2-Methylmaleate. (R)-2-Methylmalate <=> 2-Methylmaleate + H2O (R03896, EC 4.2.1.35). Catalysed by 3-isopropylmalate/(R)-2-methylmalate dehydratase large subunit: BSn5_04950; 3-isopropylmalate/(R)-2-methylmalate dehydratase small subunit: leuD.
3) 2-Methylmaleate <=> D-erythro-3-Methylmalate. 2-Methylmaleate + H2O <=> D-erythro-3-Methylmalate (R03898, EC 4.2.1.35). Catalysed by 3-isopropylmalate/(R)-2-methylmalate dehydratase large subunit: BSn5_04950; 3-isopropylmalate/(R)-2-methylmalate dehydratase small subunit: leuD.
4) D-erythro-3-Methylmalate <=> 2-Oxobutanoate. 2-Oxobutanoate + CO2 + NADH + H+ <=> D-erythro-3-Methylmalate + NAD+ (R00994, EC 1.1.1.85). Catalysed by 3-isopropylmalate dehydrogenase: BSn5_04955.

Acylglycerol degradation (module M00098, partly present)
1) Triacylglycerol <=> 1,2-Diacyl-sn-glycerol. Triacylglycerol + H2O <=> 1,2-Diacyl-sn-glycerol + Fatty acid (R02250, EC 3.1.1.3). Catalysed by triacylglycerol lipase: BSn5_12930, BSn5_16055.
2) 1,2-Diacyl-sn-glycerol <=> 1-Acylglycerol. 1,2-Diacyl-sn-glycerol + H2O <=> 1-Acylglycerol + Fatty acid (R02687, EC 3.1.1.3). Catalysed by triacylglycerol lipase: BSn5_12930, BSn5_16055.
3) 1-Acylglycerol <=> Glycerol. Reaction R01351.

Glycogen degradation, glycogen => glucose-6P (module M00855, partly present)
1) Starch <=> D-Glucose 1-phosphate. Starch + Orthophosphate <=> Amylose + D-Glucose 1-phosphate (R02111, EC 2.4.1.1). Catalysed by glycogen phosphorylase: BSn5_06320; pullulanase: BSn5_05815.
2) D-Glucose 1-phosphate <=> D-Glucose 6-phosphate (R08639, EC 5.4.2.2). Catalysed by phosphoglucomutase: BSn5_16535.

CDP-Abe biosynthesis, Glc-1P => CDP-Abe (module M01030, partly present)
1) D-Glucose 1-phosphate <=> CDP-glucose. CTP + D-Glucose 1-phosphate <=> Diphosphate + CDP-glucose (R00956, EC 2.7.7.33). Catalysed by glucose-1-phosphate cytidylyltransferase: BSn5_15545.
2) CDP-glucose <=> CDP-4-dehydro-6-deoxy-D-glucose. CDP-glucose <=> CDP-4-dehydro-6-deoxy-D-glucose + H2O (R02426, EC 4.2.1.45). Catalysed by CDP-glucose 4,6-dehydratase: BSn5_15550.
3) CDP-4-dehydro-6-deoxy-D-glucose <=> CDP-4-dehydro-3,6-dideoxy-D-glucose. Reaction R03391 or R03392.
4) CDP-4-dehydro-3,6-dideoxy-D-glucose <=> CDP-abequose. Reaction R08711.

Further reactions
- Propenoyl-CoA <=> Propanoyl-CoA. Propanoyl-CoA + NADP+ <=> Propenoyl-CoA + NADPH + H+ (R00919, EC 1.3.1.-). Catalysed by acrylyl-CoA reductase (NADPH): BSn5_03515.
- Propanoyl-CoA <=> (S)-Methylmalonyl-CoA. ATP + Propanoyl-CoA + HCO3- <=> ADP + Orthophosphate + (S)-Methylmalonyl-CoA (R01859, EC 6.4.1.3). Catalysed by propionyl-CoA carboxylase beta subunit: BSn5_02490.
- (S)-Methylmalonyl-CoA <=> (R)-Methylmalonyl-CoA. (R)-Methylmalonyl-CoA <=> (S)-Methylmalonyl-CoA (R02765, EC 5.1.99.1). Catalysed by methylmalonyl-CoA/ethylmalonyl-CoA epimerase: BSn5_02495.
- Catechol <=> 2-Hydroxymuconate semialdehyde. Catechol + Oxygen <=> 2-Hydroxymuconate semialdehyde (R00816, EC 1.13.11.2). Catalysed by catechol 2,3-dioxygenase: BSn5_16020.
- 2-Hydroxymuconate <=> gamma-Oxalocrotonate (R03966, EC 5.3.2.6). Catalysed by 4-oxalocrotonate tautomerase: BSn5_09750.
- 4-Methylcatechol <=> 2-Hydroxy-5-methyl-cis,cis-muconic semialdehyde. 4-Methylcatechol + Oxygen <=> 2-Hydroxy-5-methyl-cis,cis-muconic semialdehyde (R05295, EC 1.13.11.2). Catalysed by catechol 2,3-dioxygenase: BSn5_16020.
- 2-Hydroxy-5-methyl-cis,cis-muconate <=> 2-Oxo-5-methyl-cis-muconate (R05389, EC 5.3.2.6). Catalysed by 4-oxalocrotonate tautomerase: BSn5_09750.
- 3-Oxo-OPC8-CoA <=> OPC6-CoA. OPC6-CoA + Acetyl-CoA <=> CoA + 3-Oxo-OPC8-CoA (R07891, EC 2.3.1.16). Catalysed by acetyl-CoA acyltransferase: BSn5_07315.
- 3-Oxo-OPC6-CoA <=> OPC4-CoA. OPC4-CoA + Acetyl-CoA <=> CoA + 3-Oxo-OPC6-CoA (R07895, EC 2.3.1.16). Catalysed by acetyl-CoA acyltransferase: BSn5_07315.
- 3-Oxo-OPC4-CoA <=> (+)-7-Isojasmonic acid CoA. (+)-7-Isojasmonic acid CoA + Acetyl-CoA <=> CoA + 3-Oxo-OPC4-CoA (R07899, EC 2.3.1.16). Catalysed by acetyl-CoA acyltransferase: BSn5_07315.
- Pyruvate <=> Oxaloacetate. ATP + Pyruvate + HCO3- <=> ADP + Orthophosphate + Oxaloacetate (R00344, EC 6.4.1.1). Catalysed by pyruvate carboxylase: BSn5_19515.
- (2S)-Ethylmalonyl-CoA <=> (2R)-Ethylmalonyl-CoA (R09979, EC 5.1.99.1). Catalysed by methylmalonyl-CoA/ethylmalonyl-CoA epimerase: BSn5_02495.
- 2-Oxoglutarate <=> L-Glutamate. L-Glutamate + NADP+ + H2O <=> 2-Oxoglutarate + Ammonia + NADPH + H+ (R00248, EC 1.4.1.13). Catalysed by glutamate synthase (NADPH) large chain: BSn5_00585; glutamate synthase (NADPH) small chain: gltD (BSn5_00580).
- D-Erythrose 4-phosphate + Glycerone phosphate <=> Sedoheptulose 1,7-bisphosphate. Sedoheptulose 1,7-bisphosphate <=> Glycerone phosphate + D-Erythrose 4-phosphate (R01829, EC 4.1.2.13). Catalysed by fructose-bisphosphate aldolase, class II: BSn5_09510.
- Geranylgeranyl diphosphate <=> Prephytoene diphosphate. 2 Geranylgeranyl diphosphate <=> Diphosphate + Prephytoene diphosphate (R02065, EC 2.5.1.32). Catalysed by 15-cis-phytoene synthase: BSn5_17295.
- Prephytoene diphosphate <=> 15-cis-Phytoene. Prephytoene diphosphate <=> Diphosphate + 15-cis-Phytoene (R04218, EC 2.5.1.32). Catalysed by 15-cis-phytoene synthase: BSn5_17295.
- trans-Anhydromevalonate 5-phosphate <=> Isopentenyl phosphate. trans-Anhydromevalonate 5-phosphate <=> Isopentenyl phosphate + CO2 (R12895, EC 4.1.1.126). Catalysed by flavin prenyltransferase: BSn5_13410.
- 5-Aminopentanoate <=> 5-Oxopentanoate. 5-Aminopentanoate + 2-Oxoglutarate <=> 5-Oxopentanoate + L-Glutamate (R02274, EC 2.6.1.48). Catalysed by 4-aminobutyrate aminotransferase / (S)-3-amino-2-methylpropionate transaminase / 5-aminovalerate transaminase: BSn5_13555.
- 5-Oxopentanoate <=> Glutarate. 5-Oxopentanoate + NAD+ + H2O <=> Glutarate + NADH + H+ (R02401, EC 1.2.1.20). Catalysed by succinate-semialdehyde dehydrogenase / glutarate-semialdehyde dehydrogenase: BSn5_13560.
- L-Lysine <=> D-Lysine (R00460, EC 5.1.1.10). Catalysed by amino-acid racemase: BSn5_08145.
- Hydroxypyruvate <=> D-Glycerate. D-Glycerate + NAD+ <=> Hydroxypyruvate + NADH + H+ (R01388, EC 1.1.1.81). Catalysed by glyoxylate/hydroxypyruvate/2-ketogluconate reductase: BSn5_08270.
- D-Glycerate <=> 2-Phospho-D-glycerate. D-Glycerate + ATP <=> 2-Phospho-D-glycerate + ADP (R08572, EC 2.7.1.165). Catalysed by glycerate 2-kinase: BSn5_11030.
- Glycolate + Oxygen <=> Glyoxylate + Hydrogen peroxide (R00475, EC 1.1.3.15). Catalysed by glycolate dehydrogenase FAD-linked subunit: BSn5_05170; glycolate dehydrogenase iron-sulfur subunit: BSn5_05175.
- Hydroxypyruvate <=> D-Glycerate. D-Glycerate + NADP+ <=> Hydroxypyruvate + NADPH + H+ (R01392, EC 1.1.1.79, 1.1.1.81). Catalysed by glyoxylate/hydroxypyruvate/2-ketogluconate reductase: BSn5_08270.
- Uridine <=> alpha-D-Ribose 1-phosphate. Uridine + Orthophosphate <=> Uracil + alpha-D-Ribose 1-phosphate (R01876, EC 2.4.2.2). Catalysed by pyrimidine-nucleoside phosphorylase: BSn5_10730.
- 4-Hydroxy-3-polyprenylbenzoate <=> 2-Polyprenylphenol. 2-Polyprenylphenol + CO2 <=> 4-Hydroxy-3-polyprenylbenzoate (R04985, EC 4.1.1.98). Catalysed by flavin prenyltransferase: BSn5_13410.
- 2-Methoxy-6-all-trans-polyprenyl-1,4-benzoquinol <=> 5-Methoxy-2-methyl-3-(all-trans-polyprenyl)benzene-1,4-diol. S-Adenosyl-L-methionine + 2-Methoxy-6-all-trans-polyprenyl-1,4-benzoquinol <=> S-Adenosyl-L-homocysteine + 5-Methoxy-2-methyl-3-(all-trans-polyprenyl)benzene-1,4-diol (R09737, EC 2.1.1.201). Catalysed by demethylmenaquinone methyltransferase / 2-methoxy-6-polyprenyl-1,4-benzoquinol methylase: ubiE.
- UDP-glucose <=> UDP-glucuronate. UDP-glucose + H2O + 2 NAD+ <=> UDP-glucuronate + 2 NADH + 2 H+ (R00286, EC 1.1.1.22). Catalysed by UDPglucose 6-dehydrogenase: BSn5_06280, BSn5_08715, BSn5_09035.
- Xylitol <=> D-Xylulose. Xylitol + NAD+ <=> D-Xylulose + NADH + H+ (R01896, EC 1.1.1.14). Catalysed by L-iditol 2-dehydrogenase: BSn5_14950.
- D-Xylulose <=> D-Xylulose 5-phosphate. ATP + D-Xylulose <=> ADP + D-Xylulose 5-phosphate (R01639, EC 2.7.1.17). Catalysed by xylulokinase: BSn5_00110.
- Cob(II)yrinate a,c diamide <=> Adenosyl cobyrinate a,c diamide. 2 ATP + 2 Cob(II)yrinate a,c diamide + [Reduced NADPH---hemoprotein reductase] <=> 2 Triphosphate + 2 Adenosyl cobyrinate a,c diamide + [Oxidized NADPH---hemoprotein reductase] (R12184, EC 2.5.1.17). Catalysed by cob(I)alamin adenosyltransferase: BSn5_07485.
- (3S)-3-Hydroxyadipyl-CoA <=> 3-Oxoadipyl-CoA. (3S)-3-Hydroxyadipyl-CoA + NAD+ <=> 3-Oxoadipyl-CoA + NADH + H+ (R06941, EC 1.1.1.157). Catalysed by 3-hydroxybutyryl-CoA dehydrogenase: BSn5_02615.
- 3-Oxoadipyl-CoA <=> Succinyl-CoA. Succinyl-CoA + Acetyl-CoA <=> CoA + 3-Oxoadipyl-CoA (R00829, EC 2.3.1.16). Catalysed by acetyl-CoA acyltransferase: BSn5_07315.
- D-Fructose 6-phosphate <=> D-Mannose 6-phosphate. D-Mannose 6-phosphate <=> D-Fructose 6-phosphate (R00772, EC 5.3.1.8). Catalysed by mannose-6-phosphate isomerase: putative phosphohexomutase (BSn5_08815), phosphohexomutase (BSn5_14470), BSn5_17960.
- Oxaloacetate <=> L-Aspartate. L-Aspartate + 2-Oxoglutarate <=> Oxaloacetate + L-Glutamate (R00355, EC 2.6.1.1). Catalysed by aspartate aminotransferase: BSn5_01660; aspartate aminotransferase: BSn5_16665.
- N-Acetyl-L-citrulline <=> L-Citrulline. N-Acetyl-L-citrulline + H2O <=> Acetate + L-Citrulline (R09107, EC 3.5.1.16). Catalysed by acetylornithine deacetylase: BSn5_01235, BSn5_04310.
- Anthraniloyl-CoA <=> 2-Methylquinolin-4-ol. Anthraniloyl-CoA + 2 Malonyl-CoA <=> 2-Methylquinolin-4-ol + 3 CO2 + 3 CoA (R12049, EC 2.3.1.-). Catalysed by acyl carrier protein: acpP (BSn5_20070).
- Indoleglycerol phosphate <=> Indole. Indoleglycerol phosphate <=> Indole + D-Glyceraldehyde 3-phosphate (R02340, EC 4.2.1.20). Catalysed by tryptophan synthase alpha chain: trpA; tryptophan synthase beta chain: BSn5_01795.
- Acetate <=> Acetyl-CoA. ATP + Acetate + CoA <=> AMP + Diphosphate + Acetyl-CoA (R00235, EC 6.2.1.1). Catalysed by acetyl-CoA synthetase: BSn5_05625, BSn5_05695.
- 5,10-Methylenetetrahydrofolate <=> 5-Methyltetrahydrofolate. 5-Methyltetrahydrofolate + NAD+ <=> 5,10-Methylenetetrahydrofolate + NADH + H+ (R07168, EC 1.5.1.54). Catalysed by methionine synthase / methylenetetrahydrofolate reductase (NADH): BSn5_17400.
- 2-Oxo-3-hydroxy-4-phosphobutanoate <=> O-Phospho-4-hydroxy-L-threonine. O-Phospho-4-hydroxy-L-threonine + 2-Oxoglutarate <=> 2-Oxo-3-hydroxy-4-phosphobutanoate + L-Glutamate (R05085, EC 2.6.1.52). Catalysed by phosphoserine aminotransferase: BSn5_16885.
- L-4-Hydroxyphenylglycine + L-Arginine + L-Serine <=> Nocardicin G. 5 ATP + 3 L-4-Hydroxyphenylglycine + L-Arginine + L-Serine + H2O <=> 5 AMP + 5 Diphosphate + Nocardicin G + L-4-Hydroxyphenylglycyl-L-arginine (R10880). Catalysed by MbtH protein: BSn5_06865.
- Thiamin monophosphate <=> Thiamine. Thiamin monophosphate + H2O <=> Thiamine + Orthophosphate (R02135, EC 3.1.3.1, 3.1.3.100). Catalysed by alkaline phosphatase: BSn5_14405, BSn5_16585; ribosome biogenesis GTPase / thiamine phosphate phosphatase: BSn5_20000.
- Thiamine <=> Thiamin diphosphate. ATP + Thiamine <=> AMP + Thiamin diphosphate (R00619, EC 2.7.6.2). Catalysed by thiamine pyrophosphokinase: BSn5_20010.
- 2-trans,6-trans-Farnesal <=> Farnesoic acid. 2-trans,6-trans-Farnesal + NAD+ + H2O <=> Farnesoic acid + NADH + H+ (R08146, EC 1.2.1.3). Catalysed by aldehyde dehydrogenase (NAD+): BSn5_01000, BSn5_09980, BSn5_10435, BSn5_10960.
- L-Threonine <=> 2-Oxobutanoate. L-Threonine <=> 2-Oxobutanoate + Ammonia (R00996, EC 4.3.1.19). Catalysed by threonine dehydratase: BSn5_01345.
- Pimelate <=> Pimeloyl-CoA. ATP + Pimelate + CoA <=> AMP + Diphosphate + Pimeloyl-CoA (R03209, EC 6.2.1.14). Catalysed by 6-carboxyhexanoate--CoA ligase: BSn5_05960.
- 7,8-Dihydroneopterin 3'-triphosphate <=> 6-Pyruvoyltetrahydropterin. 7,8-Dihydroneopterin 3'-triphosphate <=> 6-Pyruvoyltetrahydropterin + Triphosphate (R04286, EC 4.2.3.12). Catalysed by 6-pyruvoyltetrahydropterin/6-carboxytetrahydropterin synthase: BSn5_18910.
- Ammonia <=> L-Glutamine. ATP + L-Glutamate + Ammonia <=> ADP + Orthophosphate + L-Glutamine (R00253, EC 6.3.1.2). Catalysed by glutamine synthetase: BSn5_20860.
- L-Arginine <=> L-Ornithine + Urea. L-Arginine + H2O <=> L-Ornithine + Urea (R00551, EC 3.5.3.1). Catalysed by arginase: BSn5_11155.
- Propanoyl-CoA <=> Propenoyl-CoA. Electron-transferring flavoprotein + Propanoyl-CoA <=> Reduced electron-transferring flavoprotein + Propenoyl-CoA (R04432, EC 1.3.8.1). Catalysed by butyryl-CoA dehydrogenase: BSn5_09535.
- 3-Oxopropanoate <=> Acetyl-CoA. 3-Oxopropanoate + CoA + NAD+ <=> Acetyl-CoA + CO2 + NADH + H+ (R00705, EC 1.2.1.18, 1.2.1.27). Catalysed by malonate-semialdehyde dehydrogenase (acetylating) / methylmalonate-semialdehyde dehydrogenase: BSn5_10905.
- 3-Oxopropanoate <=> Acetyl-CoA. 3-Oxopropanoate + CoA + NADP+ <=> Acetyl-CoA + CO2 + NADPH + H+ (R00706, EC 1.2.1.18). Catalysed by malonate-semialdehyde dehydrogenase (acetylating) / methylmalonate-semialdehyde dehydrogenase: BSn5_10905.
- O-Phospho-L-homoserine <=> L-Threonine. O-Phospho-L-homoserine + H2O <=> L-Threonine + Orthophosphate (R01466, EC 4.2.3.1). Catalysed by threonine synthase: BSn5_07015.
- Reduced FMN <=> FMN. Reduced FMN + NAD+ <=> FMN + NADH + H+ (R05705, EC 1.5.1.39). Catalysed by FMN reductase [NAD(P)H]: BSn5_13535.
- L-Ribulose 5-phosphate <=> D-Xylulose 5-phosphate (R05850, EC 5.1.3.4). Catalysed by L-ribulose-5-phosphate 4-epimerase: BSn5_05220.
- Long-chain acyl-[acyl-carrier protein] <=> Pimeloyl-[acyl-carrier protein]. Long-chain acyl-[acyl-carrier protein] + 2 Reduced flavodoxin + 3 Oxygen <=> Pimeloyl-[acyl-carrier protein] + n-Alkanal + 2 Oxidized flavodoxin + 3 H2O (R10123, EC 1.14.14.46). Catalysed by pimeloyl-[acyl-carrier protein] synthase: BSn5_05935.
- Acetoacetate <=> (R)-3-Hydroxybutanoate. (R)-3-Hydroxybutanoate + NAD+ <=> Acetoacetate + NADH + H+ (R01361, EC 1.1.1.30). Catalysed by 3-hydroxybutyrate dehydrogenase: BSn5_10500.
- L-Serine <=> Pyruvate. L-Serine <=> Pyruvate + Ammonia (R00220, EC 4.3.1.17, 4.3.1.19). Catalysed by L-serine dehydratase: BSn5_20035, BSn5_20040; threonine dehydratase: BSn5_01345.
- 3-Aminopropanal <=> beta-Alanine. 3-Aminopropanal + NAD+ + H2O <=> beta-Alanine + NADH + H+ (R00904, EC 1.2.1.3). Catalysed by aldehyde dehydrogenase (NAD+): BSn5_01000, BSn5_09980, BSn5_10435, BSn5_10960.
- 8-Amino-7-(carboxyamino)nonanoate <=> Dethiobiotin. 8-Amino-7-(carboxyamino)nonanoate + ATP <=> Dethiobiotin + ADP + Orthophosphate (R12934, EC 6.3.3.3). Catalysed by dethiobiotin synthetase: bioD.
- Decaprenol phosphate + UDP-N-acetyl-D-glucosamine <=> GlcNAc-pyrophosphoryldecaprenol. UDP-N-acetyl-D-glucosamine + Decaprenol phosphate <=> UMP + GlcNAc-pyrophosphoryldecaprenol (R12075, EC 2.7.8.35). Catalysed by UDP-GlcNAc:undecaprenyl-phosphate/decaprenyl-phosphate GlcNAc-1-phosphate transferase: BSn5_08690.
- GDP-4-dehydro-6-deoxy-D-mannose <=> GDP-4-amino-4,6-dideoxy-alpha-D-mannose. GDP-4-amino-4,6-dideoxy-alpha-D-mannose + 2-Oxoglutarate <=> GDP-4-dehydro-6-deoxy-D-mannose + L-Glutamate (R10460, EC 2.6.1.102). Catalysed by perosamine synthetase: BSn5_07855.
- S-Adenosyl-L-methionine <=> S-Adenosyl-L-homocysteine. S-Adenosyl-L-methionine + DNA cytosine <=> S-Adenosyl-L-homocysteine + 5-Methylcytosine in DNA (R04858, EC 2.1.1.37). Catalysed by DNA (cytosine-5)-methyltransferase 1: BSn5_03750.
- 1D-myo-Inositol 3-phosphate <=> myo-Inositol. 1D-myo-Inositol 3-phosphate + H2O <=> myo-Inositol + Orthophosphate (R01187, EC 3.1.3.25). Catalysed by myo-inositol-1(or 4)-monophosphatase: BSn5_19420.
- 1-Acyl-sn-glycerol 3-phosphate <=> Phosphatidate. Phosphatidate + CoA <=> 1-Acyl-sn-glycerol 3-phosphate + Acyl-CoA (R02241, EC 2.3.1.51). Catalysed by 1-acyl-sn-glycerol-3-phosphate acyltransferase: BSn5_16650.
- [Lipoyl-carrier protein E2]-N6-octanoyl-L-lysine <=> Enzyme N6-(dihydrolipoyl)lysine. [Lipoyl-carrier protein E2]-N6-octanoyl-L-lysine + [Fe-S] cluster scaffold protein carrying a [4Fe-4S]2+ cluster + 2 S-Adenosyl-L-methionine + 2 Reduced [2Fe-2S] ferredoxin + 8 H+ <=> Enzyme N6-(dihydrolipoyl)lysine + [Fe-S] cluster scaffold protein + 2 Hydrogen sulfide + 4 Fe2+ + 2 L-Methionine + 2 5'-Deoxyadenosine + 2 Oxidized [2Fe-2S] ferredoxin (R12423, EC 2.8.1.8). Catalysed by lipoyl synthase: BSn5_07055.
- 2,5-Dioxopentanoate <=> 2-Oxoglutarate. 2,5-Dioxopentanoate + NADP+ + H2O <=> 2-Oxoglutarate + NADPH + H+ (R00264, EC 1.2.1.3). Catalysed by aldehyde dehydrogenase (NAD+): BSn5_01000, BSn5_09980, BSn5_10435, BSn5_10960.
- alpha-D-Glucose 6-phosphate <=> D-Glucose 1-phosphate. D-Glucose 1-phosphate <=> alpha-D-Glucose 6-phosphate (R00959, EC 5.4.2.2). Catalysed by phosphoglucomutase: BSn5_16535.
- Digalacturonate <=> D-Galacturonate. Digalacturonate + H2O <=> 2 D-Galacturonate (R07413, EC 3.2.1.67). Catalysed by galacturan 1,4-alpha-galacturonidase: BSn5_15470.
- L-Ornithine <=> D-Ornithine (R00672, EC 5.1.1.10). Catalysed by amino-acid racemase: BSn5_08145.
- L-Arogenate <=> L-Phenylalanine. L-Arogenate <=> L-Phenylalanine + H2O + CO2 (R00691, EC 4.2.1.51). Catalysed by prephenate dehydratase: BSn5_04760.
- L-Glutamate 5-semialdehyde <=> L-Glutamate. L-Glutamate 5-semialdehyde + NADP+ + H2O <=> L-Glutamate + NADPH + H+ (R13148, EC 1.2.1.88). Catalysed by 1-pyrroline-5-carboxylate dehydrogenase: BSn5_09885, BSn5_13185.
- Nitrate <=> Nitrite. Nitrate + Hydroquinone <=> Nitrite + Quinone + H2O (R09497, EC 1.7.5.1). Catalysed by nitrate reductase / nitrite oxidoreductase, alpha subunit: BSn5_09590; nitrate reductase / nitrite oxidoreductase, beta subunit: BSn5_09585; nitrate reductase gamma subunit: BSn5_09575.
- UDP-N-acetyl-alpha-D-glucosamine <=> UDP-N-acetyl-D-mannosamine (R00420, EC 5.1.3.14). Catalysed by UDP-N-acetylglucosamine 2-epimerase (non-hydrolysing): BSn5_08755.
- Hexadecanoic acid <=> Palmitoyl-CoA. ATP + Hexadecanoic acid + CoA <=> AMP + Palmitoyl-CoA + Diphosphate (R01280, EC 6.2.1.3). Catalysed by long-chain-fatty-acid---CoA ligase: BSn5_05105, BSn5_17015.
- D-Ribose 5-phosphate <=> 5-Phospho-alpha-D-ribose 1-diphosphate. ATP + D-Ribose 5-phosphate <=> AMP + 5-Phospho-alpha-D-ribose 1-diphosphate (R01049, EC 2.7.6.1). Catalysed by ribose-phosphate pyrophosphokinase: BSn5_11825.
- D-Ribose 5-phosphate + D-Glyceraldehyde 3-phosphate + L-Glutamine <=> Pyridoxal phosphate. D-Ribose 5-phosphate + D-Glyceraldehyde 3-phosphate + L-Glutamine <=> Pyridoxal phosphate + L-Glutamate + 3 H2O + Orthophosphate (R10089, EC 4.3.3.6). Catalysed by pyridoxal 5'-phosphate synthase pdxS subunit: BSn5_11610; pyridoxal 5'-phosphate synthase pdxT subunit: BSn5_11615.
- 2-Oxoadipate <=> Glutaryl-CoA. 2-Oxoadipate + CoA + NAD+ <=> Glutaryl-CoA + CO2 + NADH + H+ (R01933, EC 1.2.1.-). Catalysed by dihydrolipoyl dehydrogenase: BSn5_02565, acoL, BSn5_19380; 2-oxoglutarate dehydrogenase E2 component (dihydrolipoamide succinyltransferase): BSn5_01025.
- Malonyl-[acyl-carrier protein] + Hexadecanoyl-[acp] <=> 3-Oxostearoyl-[acp]. Hexadecanoyl-[acp] + Malonyl-[acyl-carrier protein] <=> 3-Oxostearoyl-[acp] + Acyl-carrier protein + CO2 (R07762, EC 2.3.1.179). Catalysed by 3-oxoacyl-[acyl-carrier-protein] synthase II: BSn5_17580.
- 3-Oxostearoyl-[acp] <=> (3R)-3-Hydroxyoctadecanoyl-[acyl-carrier protein]. 3-Oxostearoyl-[acp] + NADPH + H+ <=> (3R)-3-Hydroxyoctadecanoyl-[acyl-carrier protein] + NADP+ (R07763, EC 1.1.1.100). Catalysed by 3-oxoacyl-[acyl-carrier protein] reductase: BSn5_04075, fabG, BSn5_07360, BSn5_07715, BSn5_17940, BSn5_20065.
- (3R)-3-Hydroxyoctadecanoyl-[acyl-carrier protein] <=> (2E)-Octadecenoyl-[acp]. (3R)-3-Hydroxyoctadecanoyl-[acyl-carrier protein] <=> (2E)-Octadecenoyl-[acp] + H2O (R07764, EC 2.3.1.-, 4.2.1.-). Catalysed by 3-hydroxyacyl-[acyl-carrier-protein] dehydratase: fabZ.
- (2E)-Octadecenoyl-[acp] <=> Octadecanoyl-[acyl-carrier protein]. (2E)-Octadecenoyl-[acp] + NADH + H+ <=> Octadecanoyl-[acyl-carrier protein] + NAD+ (R07765, EC 1.3.1.9). Catalysed by enoyl-[acyl-carrier protein] reductase I: BSn5_17775.
- Octanoic acid <=> [Lipoyl-carrier protein E2]-N6-octanoyl-L-lysine. ATP + Octanoic acid + Lipoyl-carrier protein E2 <=> [Lipoyl-carrier protein E2]-N6-octanoyl-L-lysine + AMP + Diphosphate (R12429, EC 6.3.1.20). Catalysed by lipoate---protein ligase: BSn5_17005.
- Retinol <=> Retinal. Retinol + NAD+ <=> Retinal + NADH + H+ (R02124, EC 1.1.1.1). Catalysed by S-(hydroxymethyl)glutathione dehydrogenase / alcohol dehydrogenase: BSn5_04190.
- CoA <=> Acyl-carrier protein. CoA + Apo-[acyl-carrier protein] <=> Adenosine 3',5'-bisphosphate + Acyl-carrier protein (R01625, EC 2.7.8.7). Catalysed by holo-[acyl-carrier protein] synthase: acpS (BSn5_13940).
- Butanoyl-CoA <=> Acetoacetyl-CoA. Butanoyl-CoA + Acetoacetate <=> Butanoic acid + Acetoacetyl-CoA (R01365, EC 2.8.3.9). Catalysed by acetate CoA/acetoacetate CoA-transferase alpha subunit: BSn5_01245; acetate CoA/acetoacetate CoA-transferase beta subunit: BSn5_01240.
- Acetoacetyl-CoA <=> Acetoacetate. Succinyl-CoA + Acetoacetate <=> Succinate + Acetoacetyl-CoA (R00410, EC 2.8.3.5). Catalysed by 3-oxoacid CoA-transferase subunit A: BSn5_10510; 3-oxoacid CoA-transferase subunit B: BSn5_10505.
- Acetoacetyl-CoA <=> Acetoacetate. Acetoacetyl-CoA + Acetate <=> Acetoacetate + Acetyl-CoA (R01359, EC 2.8.3.8). Catalysed by acetate CoA/acetoacetate CoA-transferase alpha subunit: BSn5_01245; acetate CoA/acetoacetate CoA-transferase beta subunit: BSn5_01240.
- Acetoacetyl-CoA <=> (S)-3-Hydroxybutanoyl-CoA. (S)-3-Hydroxybutanoyl-CoA + NADP+ <=> Acetoacetyl-CoA + NADPH + H+ (R01976, EC 1.1.1.157). Catalysed by 3-hydroxybutyryl-CoA dehydrogenase: BSn5_02615.
- 3-Oxopropanoate <=> beta-Alanine. beta-Alanine + 2-Oxoglutarate <=> 3-Oxopropanoate + L-Glutamate (R00908, EC 2.6.1.19). Catalysed by 4-aminobutyrate aminotransferase / (S)-3-amino-2-methylpropionate transaminase / 5-aminovalerate transaminase: BSn5_13555.
- Propanoyl-CoA <=> Propanoyl phosphate. Propanoyl-CoA + Orthophosphate <=> Propanoyl phosphate + CoA (R00921, EC 2.3.1.8). Catalysed by phosphate acetyltransferase: eutD.
- Propanoyl-CoA <=> 2-Methylacetoacetyl-CoA. Propanoyl-CoA + Acetyl-CoA <=> CoA + 2-Methylacetoacetyl-CoA (R00927, EC 2.3.1.16). Catalysed by acetyl-CoA acyltransferase: BSn5_07315.
- Propanoyl-CoA <=> Enzyme N6-(S-propyldihydrolipoyl)lysine. Propanoyl-CoA + Enzyme N6-(dihydrolipoyl)lysine <=> CoA + Enzyme N6-(S-propyldihydrolipoyl)lysine (R10998, EC 2.3.1.168). Catalysed by 2-oxoisovalerate dehydrogenase E2 component (dihydrolipoyl transacylase): BSn5_02550.
- Fumarate <=> L-Aspartate. L-Aspartate <=> Fumarate + Ammonia (R00490, EC 4.3.1.1). Catalysed by aspartate ammonia-lyase: BSn5_02300.
- L-Glutamate <=> L-Glutamine. L-Glutamine + H2O <=> L-Glutamate + Ammonia (R00256, EC 3.5.1.2, 6.3.5.5). Catalysed by glutaminase: BSn5_12785, BSn5_19500; carbamoyl-phosphate synthase large subunit: carB; carbamoyl-phosphate synthase small subunit: BSn5_17525, BSn5_19860; phosphoribosylformylglycinamidine synthase subunit PurQ / glutaminase: BSn5_15130.
- 2-Oxoglutaramate <=> 2-Oxoglutarate. 2-Oxoglutaramate + H2O <=> 2-Oxoglutarate + Ammonia (R00269, EC 3.5.1.3). Catalysed by omega-amidase: BSn5_18830.
- L-Glutamate <=> D-Glutamate (R00260, EC 5.1.1.3). Catalysed by glutamate racemase: BSn5_04050, BSn5_05020.
- 2-Oxoglutarate <=> L-Glutamate. 2 L-Glutamate + NADP+ <=> L-Glutamine + 2-Oxoglutarate + NADPH + H+ (R00114, EC 1.4.1.13). Catalysed by glutamate synthase (NADPH) large chain: BSn5_00585; glutamate synthase (NADPH) small chain: gltD.
- L-Glutamate <=> (S)-1-Pyrroline-5-carboxylate. (S)-1-Pyrroline-5-carboxylate + NAD+ + 2 H2O <=> L-Glutamate + NADH + H+ (R00707, EC 1.2.1.88). Catalysed by 1-pyrroline-5-carboxylate dehydrogenase: BSn5_09885, BSn5_13185.
- 2-Oxoglutarate <=> L-Glutamate. L-Glutamate + NAD+ + H2O <=> 2-Oxoglutarate + Ammonia + NADH + H+ (R00243, EC 1.4.1.2). Catalysed by glutamate dehydrogenase: BSn5_01970, BSn5_09890.
- Glyoxylate <=> Glycolate. Glycolate + NADP+ <=> Glyoxylate + NADPH + H+ (R00465, EC 1.1.1.79). Catalysed by glyoxylate/hydroxypyruvate/2-ketogluconate reductase: BSn5_08270.
- (4R)-4-Hydroxy-2-oxoglutarate <=> L-erythro-4-Hydroxyglutamate. L-erythro-4-Hydroxyglutamate + 2-Oxoglutarate <=> (4R)-4-Hydroxy-2-oxoglutarate + L-Glutamate (R05052, EC 2.6.1.1). Catalysed by aspartate aminotransferase: BSn5_01660; aspartate aminotransferase: BSn5_16665.
- L-erythro-4-Hydroxyglutamate <=> L-1-Pyrroline-3-hydroxy-5-carboxylate. L-1-Pyrroline-3-hydroxy-5-carboxylate + NAD+ + 2 H2O <=> L-erythro-4-Hydroxyglutamate + NADH + H+ (R04444, EC 1.2.1.88). Catalysed by 1-pyrroline-5-carboxylate dehydrogenase: BSn5_09885, BSn5_13185.
- L-erythro-4-Hydroxyglutamate <=> L-1-Pyrroline-3-hydroxy-5-carboxylate. L-1-Pyrroline-3-hydroxy-5-carboxylate + NADP+ + 2 H2O <=> L-erythro-4-Hydroxyglutamate + NADPH + H+ (R04445, EC 1.2.1.88). Catalysed by 1-pyrroline-5-carboxylate dehydrogenase: BSn5_09885, BSn5_13185.
- L-erythro-4-Hydroxyglutamate <=> L-4-Hydroxyglutamate semialdehyde. L-erythro-4-Hydroxyglutamate + NADH + H+ <=> L-4-Hydroxyglutamate semialdehyde + NAD+ + H2O (R05051, EC 1.2.1.88). Catalysed by 1-pyrroline-5-carboxylate dehydrogenase: BSn5_09885, BSn5_13185.
- (4R)-4-Hydroxy-2-oxoglutarate <=> L-erythro-4-Hydroxyglutamate. D-Aspartate + (4R)-4-Hydroxy-2-oxoglutarate <=> Oxaloacetate + L-erythro-4-Hydroxyglutamate (R05053, EC 2.6.1.21). Catalysed by D-alanine transaminase: BSn5_16710.
- Glyoxylate <=> Glycolate. Glycolate + Acceptor <=> Glyoxylate + Reduced acceptor (R00476, EC 1.1.99.14). Catalysed by glycolate dehydrogenase FAD-linked subunit: BSn5_05170; glycolate dehydrogenase iron-sulfur subunit: BSn5_05175.
- Pyridoxine <=> Pyridoxine phosphate. ATP + Pyridoxine <=> ADP + Pyridoxine phosphate (R01909, EC 2.7.1.35). Catalysed by pyridoxine kinase: BSn5_09995.
- Glycine <=> L-2-Amino-3-oxobutanoic acid. Acetyl-CoA + Glycine <=> CoA + L-2-Amino-3-oxobutanoic acid (R00371, EC 2.3.1.29). Catalysed by glycine C-acetyltransferase: BSn5_20610.
